2774_or_mb1_mdr_rdr_dp_mb2_lib_bz_fix (JorgeAEP/JorgeEspejel_MasterThesis): genome-scale metabolic model of an organism or community that the file does not name
File 2774_or_mb1_mdr_rdr_dp_mb2_lib_bz_fix.xml in the GitHub repository JorgeAEP/JorgeEspejel_MasterThesis.

The model has 2176 reactions, 1454 metabolites and 895 genes. Metabolites by compartment: cytosol 967, extracellular space 248, periplasm 239.
The model file names no subsystems; reactions are grouped by the subsystem or pathway that their identifiers have in BiGG, VMH, KEGG or MetaCyc, so a group may be only a fragment of its pathway.

Subsystems (reactions, genes):
- Exchange and demand reactions: 249, 0
- Transport, Inner Membrane: 175, 69
- Alternate Carbon Metabolism: 133, 114
- Transport: 119, 56
- Transport, Outer Membrane Porin: 103, 3
- Cofactor and Prosthetic Group Biosynthesis: 101, 94
- Nucleotide Salvage Pathway: 100, 67
- Glycerophospholipid metabolism: 86, 20
- Inorganic Ion Transport and Metabolism: 50, 30
- Transport, Outer Membrane: 40, 15
- Membrane Lipid Metabolism: 38, 15
- Cell Envelope Biosynthesis: 35, 28
- Arginine and proline metabolism: 34, 28
- Murein Recycling: 33, 19
- Cholesterol degradation: 29, 3
- Amino Acid Metabolism: 28, 6
- Oxidative Phosphorylation: 26, 37
- Transport, extracellular: 25, 24
- Purine and Pyrimidine Biosynthesis: 25, 28
- Glycolysis / Gluconeogenesis: 24, 32
- Valine, leucine, and isoleucine metabolism: 22, 18
- Methionine Metabolism: 22, 20
- Tyrosine, Tryptophan, and Phenylalanine Metabolism: 21, 24
- Reactions with no subsystem: 17, 9
- Murein Biosynthesis: 16, 9
- Transport, solvent extrusion: 16, 8
- Threonine and Lysine Metabolism: 16, 22
- Fatty Acid Metabolism: 15, 2
- Histidine metabolism: 15, 20
- Nitrogen metabolism: 14, 11
- Cysteine Metabolism: 13, 19
- Cofactor and Prosthetic Group Metabolism: 13, 16
- Glycine and Serine Metabolism: 13, 16
- Pentose phosphate pathway: 13, 16
- Butanoate metabolism: 12, 16
- Pyruvate metabolism: 12, 8
- Nucleotide Metabolism: 12, 9
- Folate Metabolism: 12, 17
- Lipid Metabolism: 11, 6
- ATP-driven transport: 11, 6
- Xenobiotic tolerance: 11, 4
- Amino acids and related molecules: 11, 6
- Lipopolysaccharide Biosynthesis / Recycling: 11, 13
- Citric Acid Cycle: 10, 14
- Purine metabolism: 10, 7
- Iron uptake and metabolism: 10, 6
- Aromatic Compounds Degradation, B Ketoadipate pathway: 9, 4
- Lipids: 9, 11
- Alanine and Aspartate Metabolism: 9, 14
- Carbohydrates and related molecules: 9, 6
- Valine, leucine and isoleucine degradation: 9, 12
- Alternate Carbon and Nitrogen source, D Amino acids Metabolism: 7, 1
- Fructose and mannose metabolism: 7, 5
- Lysine metabolism: 7, 7
- Starch and sucrose metabolism: 7, 6
- Alternate Carbon and Nitrogen source, Amines and Polyamines Metabolism: 7, 4
- Tyrosine metabolism: 6, 4
- Aromatic Compounds Degradation, Nicotinic acid pathway: 6, 3
- Selenoamino acid metabolism: 6, 2
- Galactose metabolism: 6, 3
- Central Metabolism: 6, 12
- Metabolite Repair: 6, 1
- NAD Metabolism: 6, 4
- 4 hydroxyphenylacetate catabolism: 5, 2
- Other Amino Acid Metabolism: 5, 3
- Fatty Acid Degradation: 5, 3
- Alginate biosynthesis: 5, 0
- Methylglyoxal Metabolism: 5, 14
- Phenylalanine, tyrosine and tryptophan biosynthesis: 5, 3
- Glyoxylate and dicarboxylate metabolism: 5, 5
- Xylan Metabolism: 5, 4
- Anaplerotic Reactions: 5, 6
- Phenylalanine metabolism: 5, 8
- Secondary transporters: 4, 2
- Lysine biosynthesis: 4, 4
- Nucleotides: 4, 4
- Coenzymes and prosthetic groups: 4, 3
- TCA cycle: 4, 3
- Tryptophan metabolism: 4, 6
- Propanoate metabolism: 4, 2
- Heavy Metal Tolerance: 4, 2
- Mannan Metabolism: 4, 1
- Carbohydrate Metabolism: 4, 3
- Glutamate metabolism: 4, 6
- Glycolysis: 3, 3
- Riboflavin metabolism: 3, 6
- Transport of unknown mechanism: 3, 0
- Glycine, serine and threonine metabolism: 3, 4
- Stickland Reaction: 3, 2
- Redox Metabolism: 3, 3
- Aromatic Compound degradation: 3, 1
- Cell Envelope Biosynthesis, Cellulose Metabolism: 3, 2
- Energy Metabolism: 3, 5
- Pyrimidine catabolism: 3, 1
- Terpenoid backbone biosynthesis: 3, 3
- Phosphate and sulfur: 3, 2
- Glyoxylate Metabolism: 3, 2
- Glutathione metabolism: 3, 4
- Fatty acid synthesis: 3, 6
- Inositol phosphate metabolism: 3, 1
- Vitamin B6 metabolism: 3, 1
- 1 2 Propanediol Catabolism: 2, 1
- PHAs Metabolism: 2, 0
- Transport, ABC system: 2, 2
- Energy Production and Conversion: 2, 2
- Nucleotides and nucleic acids: 2, 1
- aminophosphonate metabolism: 2, 1
- Glycerolipid metabolism: 2, 6
- Lysine degradation: 2, 2
- Vitamin B12 and protoheme metabolism: 2, 2
- Sulfur metabolism: 2, 3
- Nicotinate and nicotinamide metabolism: 2, 1
- ROS Detoxification: 2, 5
- Oxidoreduction of electron transfer metabolites: 2, 1
- Sulfite metabolism: 2, 2
- Membrane bioenergetics: 2, 2
- Folate biosynthesis: 2, 3
- Pyrimidine metabolism: 2, 2
- Fatty acid biosynthesis: 2, 1
- Phenylacetyl-CoA pathway: 2, 4
- Inositol Metabolism: 2, 3
- Glucan Metabolism: 2, 3
- Calvin cycle/Pentose phosphate pathway: 2, 2
- Vitamins and Cofactor Biosynthesis: 2, 1
- Channel-type facilitator: 2, 3
- Biomass and maintenance functions: 2, 2
- Phosphonate and phosphate metabolism: 2, 2
- Aminosugar metabolism: 2, 2
- Alternate Carbon and Nitrogen source, Dipeptide Metabolism: 1, 0
- Alanine, aspartate and glutamate metabolism: 1, 1
- Benzoate degradation: 1, 1
- Urea cycle and metabolism of amino groups: 1, 1
- Aromatic Acid Breakdown: 1, 2
- Pentose and glucuronate interconversions: 1, 1
- Aminosugars metabolism: 1, 0
- Vitamins & Cofactor Biosynthesis: 1, 1
- Alternate Carbon, Butanediol Metabolism: 1, 1
- Pyruvate Met: 1, 1
- IMP Biosynthesis: 1, 3
- Cofactor and Prosthetic Group Biosynthesis, Pantothenate and CoA Biosynthesis: 1, 1
- Urea cycle/amino group metabolism: 1, 2
- arsenate detoxification II: 1, 0
- Carbon metabolism: 1, 1
- Alternate Carbon, Ascorbate and Aldarate Metabolism: 1, 2
- Fatty acid activation: 1, 0
- Methane metabolism: 1, 1
- One carbon pool by folate: 1, 2
- Membrane Metabolism: 1, 0
- Putative Transporters: 1, 0
- Aromatic Compounds Degradation, Toluene Pathway: 1, 0
- Citrate cycle (TCA cycle): 1, 1
- Fatty acid elongation: 1, 5
- L-alpha-aminoadipic acid (L-AAA) biosynthesis: 1, 0
- Respiratory chain: 1, 1
- Laminarine Metabolism: 1, 2
- Other: 1, 0
- NO3 transport: 1, 1
- Nitrite metabolism: 1, 1
- D-Arginine and D-ornithine metabolism: 1, 0
- Photorespiration/Glyoxylate Degredation: 1, 1
- Porphyrin and chlorophyll metabolism: 1, 1
- Gluconeogenesis: 1, 1
- penicillin breakdown: 1, 1
- Pyruvate metabolism/TCA Reactions: 1, 1
- CoA Biosynthesis: 1, 1
- Purine metabolism (De novo): 1, 1
- Pyridoxine Metabolism: 1, 1
- Raffinose Metabolism: 1, 1
- Glycogen and sucrose metabolism: 1, 1
- Thiamine metabolism: 1, 0
- Cell Wall/Membrane/Envelope Metabolism: 1, 1

Biomass reaction Biomass reaction: 0.000223 10-Formyltetrahydrofolate [cytosol] + 0.513689 L-Alanine [cytosol] + 0.000223 S-Adenosyl-L-methionine [cytosol] + 0.295792 L-Arginine [cytosol] + 0.241055 L-Asparagine [cytosol] + 0.241055 L-Aspartate [cytosol] + 54.1248 ATP [cytosol] + 0.005205 Calcium [cytosol] + 0.005205 Chloride [cytosol] + 0.000576 Coenzyme A [cytosol] + 0.0001 Co2+ [cytosol] + 0.133508 CTP [cytosol] + 0.000709 Copper [cytosol] + 0.09158 L-Cysteine [cytosol] + 0.026166 DATP [cytosol] + 0.027017 DCTP [cytosol] + 0.027017 DGTP [cytosol] + 0.026166 DTTP [cytosol] + 0.000223 Flavin adenine dinucleotide oxidized [cytosol] + 0.006715 Fe2+ [cytosol] + 0.007808 Iron (Fe3+) [cytosol] + 0.26316 L-Glutamine [cytosol] + 0.26316 L-Glutamate [cytosol] + 0.612638 Glycine [cytosol] + 0.215096 GTP [cytosol] + 48.6015 H2O [cytosol] + 0.094738 L-Histidine [cytosol] + 0.290529 L-Isoleucine [cytosol] + 0.195193 Potassium [cytosol] + 0.019456 KDO(2)-lipid IV(A) [periplasm] + 0.450531 L-Leucine [cytosol] + 0.343161 L-Lysine [cytosol] + 0.153686 L-Methionine [cytosol] + 0.008675 Magnesium [cytosol] + 0.000223 5,10-Methylenetetrahydrofolate [cytosol] + 0.000691 Manganese [cytosol] + 0.0001 Menaquinol 8 [cytosol] + 0.013894 Two disacharide linked murein units, pentapeptide crosslinked tetrapeptide (A2pm->D-ala) (middle of chain) [periplasm] + 0.001831 Nicotinamide adenine dinucleotide [cytosol] + 0.000447 Nicotinamide adenine dinucleotide phosphate [cytosol] + 0.017868 Phosphatidylethanolamine (dihexadecanoyl, n-C16:0) [cytosol] + 0.045946 Phosphatidylethanolamine (dihexadecanoyl, n-C16:0) [periplasm] + 0.054154 Phosphatidylethanolamine (dihexadec-9enoyl, n-C16:1) [cytosol] + 0.02106 Phosphatidylethanolamine (dihexadec-9enoyl, n-C16:1) [periplasm] + 0.185265 L-Phenylalanine [cytosol] + 0.000223 Protoheme [cytosol] + 0.221055 L-Proline [cytosol] + 0.000223 Pyridoxal 5'-phosphate [cytosol] + 0.000223 Riboflavin [cytosol] + 0.215792 L-Serine [cytosol] + 0.000223 Siroheme [cytosol] + 0.004338 Sulfate [cytosol] + 0.000223 5,6,7,8-Tetrahydrofolate [cytosol] + 0.000223 Thiamine diphosphate [cytosol] + 0.253687 L-Threonine [cytosol] + 0.056843 L-Tryptophan [cytosol] + 0.137896 L-Tyrosine [cytosol] + 0.144104 UTP [cytosol] + 0.423162 L-Valine [cytosol] + 0.000341 Zinc [cytosol] => 53.95 ADP [cytosol] + 53.95 H+ [cytosol] + 53.9457 Phosphate [cytosol] + 0.773903 Diphosphate [cytosol]